AGORA2 Helicobacter pylori Hp P 2: Glycerophospholipid metabolism
Organism: Helicobacter pylori Hp P 2
149 reactions and 34 genes.
Reactions are grouped by the subsystem they have in other AGORA2 strains.

reaction | equation | compartment | EC | gene rule | PMID
AHCYSNS: S-adenosylhomocysteine nucleosidase | S-Adenosyl-L-homocysteine + H2O -> Adenine + S-Ribosyl-L-homocysteine | cytoplasm | 3.2.2.9 | - | -
AIHPDCOATA: 14-methyl-hexa-decanoyl-ACP[acyl-carrier-protein] transferase | 14-methyl-hexa-decanoyl-ACP + CoA <-> acyl carrier protein + fa12coa,Anteiso-C17:0 CoA Anteisoheptadecanoyl-CoA | cytoplasm | 2.3.1.180 | WP_001199005.1 or AYS64_RS00845 | -
2MBCOATA: 2-methylbutanoyl-CoA[acyl-carrier-protein] transferase | 2-methylbutanoyl-CoA(4-) + acyl carrier protein <-> 2-methylbutanoyl-ACP,2-methylbutyryl-ACP + CoA | cytoplasm | 2.3.1.180 | WP_001199005.1 or AYS64_RS00845 | -
AIPDCOATA: 12-methyl-tetra-decanoyl-ACP[acyl-carrier-protein] transferase | 12-methyl-tetra-decanoyl-ACP + CoA <-> acyl carrier protein + fa4coa,Anteiso-C15:0 CoA Anteisopentadecanoyl-CoA | cytoplasm | 2.3.1.180 | AYS64_RS00845 or WP_001199005.1 | -
IBCOATA: 2-methylpropionyl-CoA[acyl-carrier-protein] transferase | acyl carrier protein + isobutyryl-CoA(4-) <-> 2-methylpropionyl-ACP,isobutyryl-ACP + CoA | cytoplasm | 2.3.1.180 | AYS64_RS00845 or WP_001199005.1 | -
IHDCOATA: 14-methyl-pentadecanoyl-ACP[acyl-carrier-protein] transferase | 14-methyl-pentadecanoyl-ACP + CoA <-> acyl carrier protein + fa6coa,Iso-C16:0 CoA Isohexadecanoyl-CoA | cytoplasm | 2.3.1.180 | WP_001199005.1 or AYS64_RS00845 | -
IHPDCOATA: 15-methyl-hexa-decanoyl-ACP[acyl-carrier-protein] transferase | 15-methyl-hexa-decanoyl-ACP + CoA <-> acyl carrier protein + fa11coa, Iso-C17:0 CoA Isoheptadecanoyl-CoA | cytoplasm | 2.3.1.180 | WP_001199005.1 or AYS64_RS00845 | -
IPDCOATA: 13-methyl-tetra-decanoyl-ACP[acyl-carrier-protein] transferase | 13-methyl-tetra-decanoyl-ACP + CoA <-> acyl carrier protein + fa3coa,Iso-C15:0 CoA Isopentadecanoyl-CoA | cytoplasm | 2.3.1.180 | WP_001199005.1 or AYS64_RS00845 | -
ITDCOATA: 12-methyl-tridecanoyl-ACP[acyl-carrier-protein] transferase | 12-methyl-tridecanoyl-ACP + CoA <-> acyl carrier protein + fa1coa,Iso-C14:0 CoA Isotetradecanoyl-CoA | cytoplasm | 2.3.1.180 | WP_001199005.1 or AYS64_RS00845 | -
IVCOATA: 3-methylbutanoyl-CoA[acyl-carrier-protein] transferase | acyl carrier protein + Isovaleryl-CoA <-> 3-methylbutanoyl-ACP,isovaleryl-ACP + CoA | cytoplasm | 2.3.1.180 | AYS64_RS00845 or WP_001199005.1 | -
MACPMT: Malonyl CoAacyl carrier protein S malonyltransferase | acyl carrier protein + Malonyl-CoA -> CoA + Malonyl-[acyl-carrier protein] | cytoplasm | - | AYS64_RS00845 or WP_001199005.1 | -
PMTCOATA: hexadecanoyl-ACP[acyl-carrier-protein] transferase | CoA + Palmitoyl-ACP (n-C16:0ACP) <-> acyl carrier protein + Palmitoyl-CoA (n-C16:0CoA) | cytoplasm | 2.3.1.180 | AYS64_RS00845 or WP_001199005.1 | -
STCOATA: stearyl-ACP[acyl-carrier-protein] transferase | CoA + Octadecanoyl-ACP (n-C18:0ACP) <-> acyl carrier protein + Stearoyl-CoA (n-C18:0CoA) | cytoplasm | 2.3.1.180 | AYS64_RS00845 or WP_001199005.1 | -
TDCOATA: tetradecanoyl-ACP[acyl-carrier-protein] transferase | CoA + Myristoyl-ACP (n-C14:0ACP) <-> acyl carrier protein + Tetradecanoyl-CoA (n-C14:0CoA) | cytoplasm | 2.3.1.180 | WP_001199005.1 or AYS64_RS00845 | -
ACOAAGPAT140: myristoyl-1-acylglycerol-3-phosphate O-acyltransferase | 1-tetradecanoyl-sn-glycerol 3-phosphate + Tetradecanoyl-CoA (n-C14:0CoA) -> CoA + 1,2-ditetradecanoyl-sn-glycerol 3-phosphate | cytoplasm | 2.3.1.51 | WP_000841625.1 or AYS64_RS07100 | -
DASYN140: CDP-diacylglycerol synthetase (n-C14:0) | CTP + H+ + 1,2-ditetradecanoyl-sn-glycerol 3-phosphate -> CDP-1,2-ditetradecanoylglycerol + Diphosphate | cytoplasm | 2.7.7.41 | WP_000656873.1 or AYS64_RS00010 or AYS64_RS01445 | -
CDAPPA140: CDP-Diacylglycerol pyrophostatase (n-C14:0) | CDP-1,2-ditetradecanoylglycerol + H2O -> CMP + 2 H+ + 1,2-ditetradecanoyl-sn-glycerol 3-phosphate | cytoplasm | 3.6.1.26 | AYS64_RS04580 | -
PGSA140: Phosphatidylglycerol synthase (n-C14:0) | CDP-1,2-ditetradecanoylglycerol + Glycerol 3-phosphate -> CMP + H+ + Phosphatidylglycerophosphate (ditetradecanoyl, n-C14:0) | cytoplasm | 2.7.8.5 | AYS64_RS02515 or WP_000866197.1 | -
PGPP140: phosphatidylglycerol phosphate phosphatase (n-C14:0) | H2O + Phosphatidylglycerophosphate (ditetradecanoyl, n-C14:0) -> Phosphatidylglycerol (ditetradecanoyl, n-C14:0) + phosphate | cytoplasm | 3.1.3.27 | WP_000357112.1 or AYS64_RS03905 | -
CLPNS140: myristoyl-cardiolipin synthase | 2 Phosphatidylglycerol (ditetradecanoyl, n-C14:0) <-> cardiolipin (tetratetradecanoyl, n-C14:0) + Glycerol | cytoplasm | 2.7.8.- | AYS64_RS01320 | -
CLPNS160: palmitoyl-cardiolipin synthase | 2 Phosphatidylglycerol (dihexadecanoyl, n-C16:0) <-> cardiolipin (tetrahexadecanoyl, n-C16:0) + Glycerol | cytoplasm | 2.7.8.- | AYS64_RS01320 | -
CLPNS180: stearoyl-cardiolipin synthase | 2 Phosphatidylglycerol (dioctadecanoyl, n-C18:0) <-> cardiolipin (tetraoctadecanoyl, n-C18:0) + Glycerol | cytoplasm | 2.7.8.- | AYS64_RS01320 | -
CLPNSAI15: anteisopentadecanoyl-cardiolipin synthase | 2 Phosphatidylglycerol (12-methyl-tetradecanoyl, anteiso-C15) <-> cardiolipin (12-methyl-tetradecanoyl, anteiso-C15) + Glycerol | cytoplasm | 2.7.8.- | AYS64_RS01320 | -
CLPNSAI17: anteisoheptadecanoyl-cardiolipin synthase | 2 Phosphatidylglycerol (14-methyl-hexadecanoyl, anteiso-C17) <-> cardiolipin (14-methyl-hexadecanoyl, anteiso-C17) + Glycerol | cytoplasm | 2.7.8.- | AYS64_RS01320 | -
CLPNSI14: isotetradecanoyl-cardiolipin synthase | 2 Phosphatidylglycerol (12-methyltridecanoyl, iso-C14) <-> cardiolipin (12-methyl-tridecanoyl, iso-C14) + Glycerol | cytoplasm | 2.7.8.- | AYS64_RS01320 | -
CLPNSI15: isopentadecanoyl-cardiolipin synthase | 2 Phosphatidylglycerol (13-methyltetradecanoyl, iso-C15) <-> cardiolipin (13-methyl-tetradecanoyl, iso-C15) + Glycerol | cytoplasm | 2.7.8.- | AYS64_RS01320 | -
CLPNSI16: isohexadecanoyl-cardiolipin synthase | 2 Phosphatidylglycerol (14-methylpentadecanoyl, iso-C16) <-> cardiolipin (14-methyl-pentadecanoyl, iso-C16) + Glycerol | cytoplasm | 2.7.8.- | AYS64_RS01320 | -
CLPNSI17: isoheptadecanoyl-cardiolipin synthase | 2 Phosphatidylglycerol (15-methyl-hexadecanoyl, iso-C17) <-> cardiolipin (15-methyl-hexadecanoyl, iso-C17) + Glycerol | cytoplasm | 2.7.8.- | AYS64_RS01320 | -
GLYK: Glycerol Kinase | ATP + Glycerol -> ADP + Glycerol 3-phosphate + H+ | cytoplasm | 2.7.1.30 | - | -
G3PAT120: glycerol-3-phosphate acyltransferase (C12:0) | Dodecanoyl-ACP (n-C12:0ACP) + Glycerol 3-phosphate -> 1-acyl-sn-glycerol 3-phosphate(2-) + acyl carrier protein | cytoplasm | 2.3.1.15 | WP_001877123.1 or (AYS64_RS01375 and AYS64_RS07425) | -
AGPAT120: 1-tetradecanoyl-sn-glycerol 3-phosphate O-acyltransferase (n-C12:0) | 1-acyl-sn-glycerol 3-phosphate(2-) + Dodecanoyl-ACP (n-C12:0ACP) -> acyl carrier protein + 1,2-didodecanoyl-sn-glycerol 3-phosphate | cytoplasm | 2.3.1.51 | WP_000841625.1 or AYS64_RS07100 | -
DASYN120: CDP-diacylglycerol synthetase (n-C12:0) | CTP + H+ + 1,2-didodecanoyl-sn-glycerol 3-phosphate -> CDP-1,2-didodecanoylglycerol + Diphosphate | cytoplasm | 2.7.7.41 | WP_000656873.1 or AYS64_RS01445 or AYS64_RS00010 | -
CDAPPA120: CDP-Diacylglycerol pyrophostatase (n-C12:0) | CDP-1,2-didodecanoylglycerol + H2O -> CMP + 2 H+ + 1,2-didodecanoyl-sn-glycerol 3-phosphate | cytoplasm | 3.6.1.26 | AYS64_RS04580 | -
PGSA120: Phosphatidylglycerol synthase (n-C12:0) | CDP-1,2-didodecanoylglycerol + Glycerol 3-phosphate -> CMP + H+ + Phosphatidylglycerophosphate (didodecanoyl, n-C12:0) | cytoplasm | 2.7.8.5 | AYS64_RS02515 or WP_000866197.1 | -
PGPP120: phosphatidylglycerol phosphate phosphatase (n-C14:0) | H2O + Phosphatidylglycerophosphate (didodecanoyl, n-C12:0) -> Phosphatidylglycerol (didodecanoyl, n-C12:0) + phosphate | cytoplasm | 3.1.3.27 | AYS64_RS03905 or WP_000357112.1 | -
PSSA120: Phosphatidylserine syntase (n-C12:0) | CDP-1,2-didodecanoylglycerol + L-serine -> CMP + H+ + phosphatidylserine (didodecanoyl, n-C12:0) | cytoplasm | 2.7.8.8 | AYS64_RS02240 or WP_001122222.1 | -
PSD120: Phosphatidylserine decarboxylase (n-C12:0) | H+ + phosphatidylserine (didodecanoyl, n-C12:0) -> CO2 + phosphatidylethanolamine (didodecanoyl, n-C12:0) | cytoplasm | 4.1.1.65 | WP_000226176.1 | -
G3PAT140: glycerol-3-phosphate acyltransferase (C14:0) | Glycerol 3-phosphate + Myristoyl-ACP (n-C14:0ACP) -> 1-tetradecanoyl-sn-glycerol 3-phosphate + acyl carrier protein | cytoplasm | 2.3.1.15 | WP_001877123.1 or (AYS64_RS01375 and AYS64_RS07425) | -
AGPAT140: 1-tetradecanoyl-sn-glycerol 3-phosphate O-acyltransferase (n-C14:0) | 1-tetradecanoyl-sn-glycerol 3-phosphate + Myristoyl-ACP (n-C14:0ACP) -> acyl carrier protein + 1,2-ditetradecanoyl-sn-glycerol 3-phosphate | cytoplasm | 2.3.1.51 | WP_000841625.1 or AYS64_RS07100 | -
G3PAT141: glycerol-3-phosphate acyltransferase (C14:1) | Glycerol 3-phosphate + cis-tetradec-7-enoyl-[acyl-carrier protein] (n-C14:1) -> 1-tetradec-7-enoyl-sn-glycerol 3-phosphate + acyl carrier protein | cytoplasm | 2.3.1.15 | WP_001877123.1 or (AYS64_RS07425 and AYS64_RS01375) | -
AGPAT141: 1-tetradec-7-enoyl-sn-glycerol 3-phosphate O-acyltransferase (n-C14:1) | 1-tetradec-7-enoyl-sn-glycerol 3-phosphate + cis-tetradec-7-enoyl-[acyl-carrier protein] (n-C14:1) -> acyl carrier protein + 1,2-ditetradec-7-enoyl-sn-glycerol 3-phosphate | cytoplasm | 2.3.1.51 | AYS64_RS07100 or WP_000841625.1 | -
DASYN141: CDP-diacylglycerol synthetase (n-C14:1) | CTP + H+ + 1,2-ditetradec-7-enoyl-sn-glycerol 3-phosphate -> CDP-1,2-ditetradec-7-enoylglycerol + Diphosphate | cytoplasm | 2.7.7.41 | AYS64_RS00010 or AYS64_RS01445 or WP_000656873.1 | -
CDAPPA141: CDP-Diacylglycerol pyrophostatase (n-C14:1) | CDP-1,2-ditetradec-7-enoylglycerol + H2O -> CMP + 2 H+ + 1,2-ditetradec-7-enoyl-sn-glycerol 3-phosphate | cytoplasm | 3.6.1.26 | AYS64_RS04580 | -
PGSA141: Phosphatidylglycerol synthase (n-C14:1) | CDP-1,2-ditetradec-7-enoylglycerol + Glycerol 3-phosphate -> CMP + H+ + Phosphatidylglycerophosphate (ditetradec-7-enoyl, n-C14:1) | cytoplasm | 2.7.8.5 | AYS64_RS02515 or WP_000866197.1 | -
PGPP141: phosphatidylglycerol phosphate phosphatase (n-C14:1) | H2O + Phosphatidylglycerophosphate (ditetradec-7-enoyl, n-C14:1) -> Phosphatidylglycerol (ditetradec-7-enoyl, n-C14:1) + phosphate | cytoplasm | 3.1.3.27 | AYS64_RS03905 or WP_000357112.1 | -
PSSA141: Phosphatidylserine syntase (n-C14:1) | CDP-1,2-ditetradec-7-enoylglycerol + L-serine -> CMP + H+ + phosphatidylserine (ditetradec-7-enoyl, n-C14:1) | cytoplasm | 2.7.8.8 | WP_001122222.1 or AYS64_RS02240 | -
PSD141: Phosphatidylserine decarboxylase (n-C14:1) | H+ + phosphatidylserine (ditetradec-7-enoyl, n-C14:1) -> CO2 + phosphatidylethanolamine (ditetradec-7-enoyl, n-C14:1) | cytoplasm | 4.1.1.65 | WP_000226176.1 | -
G3PAT160: glycerol-3-phosphate acyltransferase (C16:0) | Glycerol 3-phosphate + Palmitoyl-ACP (n-C16:0ACP) -> 1-hexadecanoyl-sn-glycerol 3-phosphate + acyl carrier protein | cytoplasm | 2.3.1.15 | WP_001877123.1 or (AYS64_RS01375 and AYS64_RS07425) | -
ACOAAGPAT160: palmitoyl-1-acylglycerol-3-phosphate O-acyltransferase | 1-hexadecanoyl-sn-glycerol 3-phosphate + Palmitoyl-CoA (n-C16:0CoA) -> CoA + 1,2-dihexadecanoyl-sn-glycerol 3-phosphate | cytoplasm | 2.3.1.51 | WP_000841625.1 or AYS64_RS07100 | -
DASYN160: CDP-diacylglycerol synthetase (n-C16:0) | CTP + H+ + 1,2-dihexadecanoyl-sn-glycerol 3-phosphate -> CDP-1,2-dihexadecanoylglycerol + Diphosphate | cytoplasm | 2.7.7.41 | WP_000656873.1 or AYS64_RS01445 or AYS64_RS00010 | -
CDAPPA160: CDP-Diacylglycerol pyrophostatase (n-C16:0) | CDP-1,2-dihexadecanoylglycerol + H2O -> CMP + 2 H+ + 1,2-dihexadecanoyl-sn-glycerol 3-phosphate | cytoplasm | 3.6.1.26 | AYS64_RS04580 | -
PGSA160: Phosphatidylglycerol synthase (n-C16:0) | CDP-1,2-dihexadecanoylglycerol + Glycerol 3-phosphate -> CMP + H+ + Phosphatidylglycerophosphate (dihexadecanoyl, n-C16:0) | cytoplasm | 2.7.8.5 | AYS64_RS02515 or WP_000866197.1 | -
PGPP160: phosphatidylglycerol phosphate phosphatase (n-C16:0) | H2O + Phosphatidylglycerophosphate (dihexadecanoyl, n-C16:0) -> Phosphatidylglycerol (dihexadecanoyl, n-C16:0) + phosphate | cytoplasm | 3.1.3.27 | WP_000357112.1 or AYS64_RS03905 | -
PSSA160: Phosphatidylserine syntase (n-C16:0) | CDP-1,2-dihexadecanoylglycerol + L-serine -> CMP + H+ + phosphatidylserine (dihexadecanoyl, n-C16:0) | cytoplasm | 2.7.8.8 | WP_001122222.1 or AYS64_RS02240 | -
PSD160: Phosphatidylserine decarboxylase (n-C16:0) | H+ + phosphatidylserine (dihexadecanoyl, n-C16:0) -> CO2 + phosphatidylethanolamine (dihexadecanoyl, n-C16:0) | cytoplasm | 4.1.1.65 | WP_000226176.1 | -
AGPAT160: 1-hexadecanoyl-sn-glycerol 3-phosphate O-acyltransferase (n-C16:0) | 1-hexadecanoyl-sn-glycerol 3-phosphate + Palmitoyl-ACP (n-C16:0ACP) -> acyl carrier protein + 1,2-dihexadecanoyl-sn-glycerol 3-phosphate | cytoplasm | 2.3.1.51 | AYS64_RS07100 or WP_000841625.1 | -
G3PAT161: glycerol-3-phosphate acyltransferase (C16:1) | Glycerol 3-phosphate + cis-hexadec-9-enoyl-[acyl-carrier protein] (n-C16:1) -> 1-hexadec-9-enoyl-sn-glycerol 3-phosphate + acyl carrier protein | cytoplasm | 2.3.1.15 | WP_001877123.1 or (AYS64_RS01375 and AYS64_RS07425) | -
AGPAT161: 1-hexadec-7-enoyl-sn-glycerol 3-phosphate O-acyltransferase (n-C16:1) | 1-hexadec-9-enoyl-sn-glycerol 3-phosphate + cis-hexadec-9-enoyl-[acyl-carrier protein] (n-C16:1) -> acyl carrier protein + 1,2-dihexadec-9-enoyl-sn-glycerol 3-phosphate | cytoplasm | 2.3.1.51 | WP_000841625.1 or AYS64_RS07100 | -
DASYN161: CDP-diacylglycerol synthetase (n-C16:1) | CTP + H+ + 1,2-dihexadec-9-enoyl-sn-glycerol 3-phosphate -> CDP-1,2-dihexadec-9-enoylglycerol + Diphosphate | cytoplasm | 2.7.7.41 | AYS64_RS01445 or AYS64_RS00010 or WP_000656873.1 | -
CDAPPA161: CDP-Diacylglycerol pyrophostatase (n-C16:1) | CDP-1,2-dihexadec-9-enoylglycerol + H2O -> CMP + 2 H+ + 1,2-dihexadec-9-enoyl-sn-glycerol 3-phosphate | cytoplasm | 3.6.1.26 | AYS64_RS04580 | -
PGSA161: Phosphatidylglycerol synthase (n-C16:1) | CDP-1,2-dihexadec-9-enoylglycerol + Glycerol 3-phosphate -> CMP + H+ + Phosphatidylglycerophosphate (dihexadec-9-enoyl, n-C16:1) | cytoplasm | 2.7.8.5 | WP_000866197.1 or AYS64_RS02515 | -
PGPP161: phosphatidylglycerol phosphate phosphatase (n-C16:1) | H2O + Phosphatidylglycerophosphate (dihexadec-9-enoyl, n-C16:1) -> Phosphatidylglycerol (dihexadec-9-enoyl, n-C16:1) + phosphate | cytoplasm | 3.1.3.27 | AYS64_RS03905 or WP_000357112.1 | -
PSSA161: Phosphatidylserine syntase (n-C16:1) | CDP-1,2-dihexadec-9-enoylglycerol + L-serine -> CMP + H+ + phosphatidylserine (dihexadec-9-enoyl, n-C16:1) | cytoplasm | 2.7.8.8 | WP_001122222.1 or AYS64_RS02240 | -
PSD161: Phosphatidylserine decarboxylase (n-C16:1) | H+ + phosphatidylserine (dihexadec-9-enoyl, n-C16:1) -> CO2 + phosphatidylethanolamine (dihexadec-9enoyl, n-C16:1) | cytoplasm | 4.1.1.65 | WP_000226176.1 | -
G3PAT180: glycerol-3-phosphate acyltransferase (C18:0) | Glycerol 3-phosphate + Octadecanoyl-ACP (n-C18:0ACP) -> 1-octadecanoyl-sn-glycerol 3-phosphate + acyl carrier protein | cytoplasm | 2.3.1.15 | WP_001877123.1 or (AYS64_RS07425 and AYS64_RS01375) | -
ACOAAGPAT180: stearoyl-1-acylglycerol-3-phosphate O-acyltransferase | 1-octadecanoyl-sn-glycerol 3-phosphate + Stearoyl-CoA (n-C18:0CoA) -> CoA + 1,2-dioctadecanoyl-sn-glycerol 3-phosphate | cytoplasm | 2.3.1.51 | AYS64_RS07100 or WP_000841625.1 | -
DASYN180: CDP-diacylglycerol synthetase (n-C18:0) | CTP + H+ + 1,2-dioctadecanoyl-sn-glycerol 3-phosphate -> CDP-1,2-dioctadecanoylglycerol + Diphosphate | cytoplasm | 2.7.7.41 | AYS64_RS01445 or AYS64_RS00010 or WP_000656873.1 | -
CDAPPA180: CDP-Diacylglycerol pyrophostatase (n-C18:0) | CDP-1,2-dioctadecanoylglycerol + H2O -> CMP + 2 H+ + 1,2-dioctadecanoyl-sn-glycerol 3-phosphate | cytoplasm | 3.6.1.26 | AYS64_RS04580 | -
PGSA180: Phosphatidylglycerol synthase (n-C18:0) | CDP-1,2-dioctadecanoylglycerol + Glycerol 3-phosphate -> CMP + H+ + Phosphatidylglycerophosphate (dioctadecanoyl, n-C18:0) | cytoplasm | 2.7.8.5 | AYS64_RS02515 or WP_000866197.1 | -
PGPP180: phosphatidylglycerol phosphate phosphatase (n-C18:0) | H2O + Phosphatidylglycerophosphate (dioctadecanoyl, n-C18:0) -> Phosphatidylglycerol (dioctadecanoyl, n-C18:0) + phosphate | cytoplasm | 3.1.3.27 | AYS64_RS03905 or WP_000357112.1 | -
PSSA180: Phosphatidylserine syntase (n-C18:0) | CDP-1,2-dioctadecanoylglycerol + L-serine -> CMP + H+ + phosphatidylserine (dioctadecanoyl, n-C18:0) | cytoplasm | 2.7.8.8 | WP_001122222.1 or AYS64_RS02240 | -
PSD180: Phosphatidylserine decarboxylase (n-C18:0) | H+ + phosphatidylserine (dioctadecanoyl, n-C18:0) -> CO2 + phosphatidylethanolamine (dioctadecanoyl, n-C18:0) | cytoplasm | 4.1.1.65 | WP_000226176.1 | -
AGPAT180: 1-octadecanoyl-sn-glycerol 3-phosphate O-acyltransferase (n-C18:0) | 1-octadecanoyl-sn-glycerol 3-phosphate + Octadecanoyl-ACP (n-C18:0ACP) -> acyl carrier protein + 1,2-dioctadecanoyl-sn-glycerol 3-phosphate | cytoplasm | 2.3.1.51 | AYS64_RS07100 or WP_000841625.1 | -
G3PAT181: glycerol-3-phosphate acyltransferase (C18:1) | Glycerol 3-phosphate + cis-octadec-11-enoyl-[acyl-carrier protein] (n-C18:1) -> 1-octadec-11-enoyl-sn-glycerol 3-phosphate + acyl carrier protein | cytoplasm | 2.3.1.15 | WP_001877123.1 or (AYS64_RS01375 and AYS64_RS07425) | -
AGPAT181: 1-octadec-7-enoyl-sn-glycerol 3-phosphate O-acyltransferase (n-C18:1) | 1-octadec-11-enoyl-sn-glycerol 3-phosphate + cis-octadec-11-enoyl-[acyl-carrier protein] (n-C18:1) -> acyl carrier protein + 1,2-dioctadec-11-enoyl-sn-glycerol 3-phosphate | cytoplasm | 2.3.1.51 | AYS64_RS07100 or WP_000841625.1 | -
DASYN181: CDP-diacylglycerol synthetase (n-C18:1) | CTP + H+ + 1,2-dioctadec-11-enoyl-sn-glycerol 3-phosphate -> CDP-1,2-dioctadec-11-enoylglycerol + Diphosphate | cytoplasm | 2.7.7.41 | WP_000656873.1 or AYS64_RS01445 or AYS64_RS00010 | -
CDAPPA181: CDP-Diacylglycerol pyrophostatase (n-C18:1) | CDP-1,2-dioctadec-11-enoylglycerol + H2O -> CMP + 2 H+ + 1,2-dioctadec-11-enoyl-sn-glycerol 3-phosphate | cytoplasm | 3.6.1.26 | AYS64_RS04580 | -
PGSA181: Phosphatidylglycerol synthase (n-C18:1) | CDP-1,2-dioctadec-11-enoylglycerol + Glycerol 3-phosphate -> CMP + H+ + Phosphatidylglycerophosphate (dioctadec-11-enoyl, n-C18:1) | cytoplasm | 2.7.8.5 | AYS64_RS02515 or WP_000866197.1 | -
PGPP181: phosphatidylglycerol phosphate phosphatase (n-C18:1) | H2O + Phosphatidylglycerophosphate (dioctadec-11-enoyl, n-C18:1) -> Phosphatidylglycerol (dioctadec-11-enoyl, n-C18:1) + phosphate | cytoplasm | 3.1.3.27 | AYS64_RS03905 or WP_000357112.1 | -
PSSA181: Phosphatidylserine syntase (n-C18:1) | CDP-1,2-dioctadec-11-enoylglycerol + L-serine -> CMP + H+ + phosphatidylserine (dioctadec-11-enoyl, n-C18:1) | cytoplasm | 2.7.8.8 | AYS64_RS02240 or WP_001122222.1 | -
PSD181: Phosphatidylserine decarboxylase (n-C18:1) | H+ + phosphatidylserine (dioctadec-11-enoyl, n-C18:1) -> CO2 + phosphatidylethanolamine (dioctadec-11-enoyl, n-C18:1) | cytoplasm | 4.1.1.65 | WP_000226176.1 | -
G3PATAI15: anteisopentadecanoyl-glycerol-3-phosphate O-acyltransferase | fa4coa,Anteiso-C15:0 CoA Anteisopentadecanoyl-CoA + Glycerol 3-phosphate + H+ -> 1-anteisopentadecanoyl-sn-glycerol 3-phosphate (12-methyl-tetradecanoyl, anteiso-C15) + CoA | cytoplasm | 2.3.1.15 | WP_001877123.1 or (AYS64_RS07425 and AYS64_RS01375) | -
ACOAAGPATAI15: anteisopentadecanoyl-1-acylglycerol-3-phosphate O-acyltransferase | 1-anteisopentadecanoyl-sn-glycerol 3-phosphate (12-methyl-tetradecanoyl, anteiso-C15) + fa4coa,Anteiso-C15:0 CoA Anteisopentadecanoyl-CoA -> CoA + H+ + 1,2-dianteisopentadecanoyl-sn-glycerol 3-phosphate (12-methyl-tetradecanoyl, anteiso-C15) | cytoplasm | 2.3.1.51 | WP_000841625.1 or AYS64_RS07100 | -
DASYNAI15: anteisopentadecanoyl-phosphatidate cytidylyltransferase | CTP + H+ + 1,2-dianteisopentadecanoyl-sn-glycerol 3-phosphate (12-methyl-tetradecanoyl, anteiso-C15) -> CDP-1,2-dianteisopentadecanoylglycerol (12-methyl-tetradecanoyl, anteiso-C15) + Diphosphate | cytoplasm | 2.7.7.41 | AYS64_RS01445 or AYS64_RS00010 or WP_000656873.1 | -
PGSAAI15: anteisopentadecanoyl-CDPdiacylglycerolsn-glycerol-3-phosphate 3-phosphatidyltransferase | CDP-1,2-dianteisopentadecanoylglycerol (12-methyl-tetradecanoyl, anteiso-C15) + Glycerol 3-phosphate -> CMP + H+ + Phosphatidylglycerophosphate (12-methyl-tetradecanoyl, anteiso-C15) | cytoplasm | 2.7.8.5 | AYS64_RS02515 or WP_000866197.1 | -
PGPPAI15: anteisopentadecanoyl-Phosphatidylglycerophosphate phosphohydrolase | H2O + Phosphatidylglycerophosphate (12-methyl-tetradecanoyl, anteiso-C15) -> Phosphatidylglycerol (12-methyl-tetradecanoyl, anteiso-C15) + phosphate | cytoplasm | 3.1.3.27 | AYS64_RS03905 or WP_000357112.1 | -
PSSAAI15: anteisopentadecanoyl-CDPdiacylglycerol-serine O-phosphatidyltransferase | CDP-1,2-dianteisopentadecanoylglycerol (12-methyl-tetradecanoyl, anteiso-C15) + L-serine -> CMP + H+ + Phosphatidylserine (12-methyl-tetradecanoyl, anteiso-C15) | cytoplasm | 2.7.8.8 | WP_001122222.1 or AYS64_RS02240 | -
PSDAI15: anteisopentadecanoyl-phosphatidylserine decarboxylase | H+ + Phosphatidylserine (12-methyl-tetradecanoyl, anteiso-C15) -> CO2 + Phosphatidylethanolamine (12-methyl-tetradecanoyl, anteiso-C15) | cytoplasm | 4.1.1.65 | WP_000226176.1 | -
G3PATAI17: anteisoheptadecanoyl-glycerol-3-phosphate O-acyltransferase | fa12coa,Anteiso-C17:0 CoA Anteisoheptadecanoyl-CoA + Glycerol 3-phosphate -> 1-anteisoheptadecanoyl-sn-glycerol 3-phosphate (14-methyl-hexadecanoyl, anteiso-C17) + CoA | cytoplasm | 2.3.1.15 | WP_001877123.1 or (AYS64_RS01375 and AYS64_RS07425) | -
ACOAAGPATAI17: anteisoheptadecanoyl-1-acylglycerol-3-phosphate O-acyltransferase | 1-anteisoheptadecanoyl-sn-glycerol 3-phosphate (14-methyl-hexadecanoyl, anteiso-C17) + fa12coa,Anteiso-C17:0 CoA Anteisoheptadecanoyl-CoA -> CoA + 1,2-dianteisoheptadecanoyl-sn-glycerol 3-phosphate (14-methyl-hexadecanoyl, anteiso-C17) | cytoplasm | 2.3.1.51 | AYS64_RS07100 or WP_000841625.1 | -
DASYNAI17: anteisoheptadecanoyl-phosphatidate cytidylyltransferase | CTP + H+ + 1,2-dianteisoheptadecanoyl-sn-glycerol 3-phosphate (14-methyl-hexadecanoyl, anteiso-C17) -> CDP-1,2-dianteisoheptadecanoylglycerol (14-methyl-hexadecanoyl, anteiso-C17) + Diphosphate | cytoplasm | 2.7.7.41 | WP_000656873.1 or AYS64_RS00010 or AYS64_RS01445 | -
PGSAAI17: anteisoheptadecanoyl-CDPdiacylglycerolsn-glycerol-3-phosphate 3-phosphatidyltransferase | CDP-1,2-dianteisoheptadecanoylglycerol (14-methyl-hexadecanoyl, anteiso-C17) + Glycerol 3-phosphate -> CMP + H+ + Phosphatidylglycerophosphate (14-methyl-hexadecanoyl, anteiso-C17) | cytoplasm | 2.7.8.5 | WP_000866197.1 or AYS64_RS02515 | -
PGPPAI17: anteisoheptadecanoyl-Phosphatidylglycerophosphate phosphohydrolase | H2O + Phosphatidylglycerophosphate (14-methyl-hexadecanoyl, anteiso-C17) -> Phosphatidylglycerol (14-methyl-hexadecanoyl, anteiso-C17) + phosphate | cytoplasm | 3.1.3.27 | AYS64_RS03905 or WP_000357112.1 | -
PSSAAI17: anteisoheptadecanoyl-CDPdiacylglycerol-serine O-phosphatidyltransferase | CDP-1,2-dianteisoheptadecanoylglycerol (14-methyl-hexadecanoyl, anteiso-C17) + L-serine -> CMP + H+ + Phosphatidylserine (14-methyl-hexadecanoyl, anteiso-C17) | cytoplasm | 2.7.8.8 | AYS64_RS02240 or WP_001122222.1 | -
PSDAI17: anteisoheptadecanoyl-phosphatidylserine decarboxylase | H+ + Phosphatidylserine (14-methyl-hexadecanoyl, anteiso-C17) -> CO2 + Phosphatidylethanolamine (14-methyl-hexadecanoyl, anteiso-C17) | cytoplasm | 4.1.1.65 | WP_000226176.1 | -
G3PATI14: isotetradecanoyl-glycerol-3-phosphate O-acyltransferase | Glycerol 3-phosphate + H+ + fa1coa,Iso-C14:0 CoA Isotetradecanoyl-CoA -> 1-isotetradecanoyl-sn-glycerol 3-phosphate (12-methyl-tridecanoyl, iso-C14) + CoA | cytoplasm | 2.3.1.15 | WP_001877123.1 or (AYS64_RS01375 and AYS64_RS07425) | -
ACOAAGPATI14: isotetradecanoyl-1-acylglycerol-3-phosphate O-acyltransferase | 1-isotetradecanoyl-sn-glycerol 3-phosphate (12-methyl-tridecanoyl, iso-C14) + fa1coa,Iso-C14:0 CoA Isotetradecanoyl-CoA -> CoA + H+ + 1,2-diisotetradecanoyl-sn-glycerol 3-phosphate (12-methyl-tridecanoyl, iso-C14) | cytoplasm | 2.3.1.51 | AYS64_RS07100 or WP_000841625.1 | -
DASYNI14: isotetradecanoyl-phosphatidate cytidylyltransferase | CTP + H+ + 1,2-diisotetradecanoyl-sn-glycerol 3-phosphate (12-methyl-tridecanoyl, iso-C14) -> CDP-1,2-diisotetradecanoylglycerol (12-methyl-tridecanoyl, iso-C14) + Diphosphate | cytoplasm | 2.7.7.41 | AYS64_RS00010 or AYS64_RS01445 or WP_000656873.1 | -
PGSAI14: isotetradecanoyl-CDPdiacylglycerolsn-glycerol-3-phosphate 3-phosphatidyltransferase | CDP-1,2-diisotetradecanoylglycerol (12-methyl-tridecanoyl, iso-C14) + Glycerol 3-phosphate -> CMP + H+ + Phosphatidylglycerophosphate (12-methyltridecanoyl, iso-C14) | cytoplasm | 2.7.8.5 | AYS64_RS02515 or WP_000866197.1 | -
PGPPI14: isotetradecanoyl-Phosphatidylglycerophosphate phosphohydrolase | H2O + Phosphatidylglycerophosphate (12-methyltridecanoyl, iso-C14) -> Phosphatidylglycerol (12-methyltridecanoyl, iso-C14) + phosphate | cytoplasm | 3.1.3.27 | AYS64_RS03905 or WP_000357112.1 | -
PSSAI14: isotetradecanoyl-CDPdiacylglycerol-serine O-phosphatidyltransferase | CDP-1,2-diisotetradecanoylglycerol (12-methyl-tridecanoyl, iso-C14) + L-serine -> CMP + H+ + Phosphatidylserine (12-methyl-tridecanoyl, iso-C14) | cytoplasm | 2.7.8.8 | AYS64_RS02240 or WP_001122222.1 | -
PSDI14: isotetradecanoyl-phosphatidylserine decarboxylase | H+ + Phosphatidylserine (12-methyl-tridecanoyl, iso-C14) -> CO2 + Phosphatidylethanolamine (12-methyl-tridecanoyl, iso-C14) | cytoplasm | 4.1.1.65 | WP_000226176.1 | -
G3PATI15: isopentadecanoyl-glycerol-3-phosphate O-acyltransferase | Glycerol 3-phosphate + H+ + fa3coa,Iso-C15:0 CoA Isopentadecanoyl-CoA -> 1-isopentadecanoyl-sn-glycerol 3-phosphate (13-methyl-tetradecanoyl, iso-C15) + CoA | cytoplasm | 2.3.1.15 | WP_001877123.1 or (AYS64_RS01375 and AYS64_RS07425) | -
ACOAAGPATI15: isopentadecanoyl-1-acylglycerol-3-phosphate O-acyltransferase | 1-isopentadecanoyl-sn-glycerol 3-phosphate (13-methyl-tetradecanoyl, iso-C15) + fa3coa,Iso-C15:0 CoA Isopentadecanoyl-CoA -> CoA + H+ + 1,2-diisopentadecanoyl-sn-glycerol 3-phosphate (13-methyl-tetradecanoyl, iso-C15) | cytoplasm | 2.3.1.51 | WP_000841625.1 or AYS64_RS07100 | -
DASYNI15: isopentadecanoyl-phosphatidate cytidylyltransferase | CTP + H+ + 1,2-diisopentadecanoyl-sn-glycerol 3-phosphate (13-methyl-tetradecanoyl, iso-C15) -> CDP-1,2-diisopentadecanoylglycerol (13-methyl-tetradecanoyl, iso-C15) + Diphosphate | cytoplasm | 2.7.7.41 | WP_000656873.1 or AYS64_RS00010 or AYS64_RS01445 | -
PGSAI15: isopentadecanoyl-CDPdiacylglycerolsn-glycerol-3-phosphate 3-phosphatidyltransferase | CDP-1,2-diisopentadecanoylglycerol (13-methyl-tetradecanoyl, iso-C15) + Glycerol 3-phosphate -> CMP + H+ + Phosphatidylglycerophosphate (13-methyltetradecanoyl, iso-C15) | cytoplasm | 2.7.8.5 | AYS64_RS02515 or WP_000866197.1 | -
PGPPI15: isopentadecanoyl-Phosphatidylglycerophosphate phosphohydrolase | H2O + Phosphatidylglycerophosphate (13-methyltetradecanoyl, iso-C15) -> Phosphatidylglycerol (13-methyltetradecanoyl, iso-C15) + phosphate | cytoplasm | 3.1.3.27 | AYS64_RS03905 or WP_000357112.1 | -
PSSAI15: isopentadecanoyl-CDPdiacylglycerol-serine O-phosphatidyltransferase | CDP-1,2-diisopentadecanoylglycerol (13-methyl-tetradecanoyl, iso-C15) + L-serine -> CMP + H+ + Phosphatidylserine (13-methyl-tetradecanoyl, iso-C15) | cytoplasm | 2.7.8.8 | WP_001122222.1 or AYS64_RS02240 | -
PSDI15: isopentadecanoyl-phosphatidylserine decarboxylase | H+ + Phosphatidylserine (13-methyl-tetradecanoyl, iso-C15) -> CO2 + Phosphatidylethanolamine (13-methyl-tetradecanoyl, iso-C15) | cytoplasm | 4.1.1.65 | WP_000226176.1 | -
G3PATI16: isohexadecanoyl-glycerol-3-phosphate O-acyltransferase | Glycerol 3-phosphate + H+ + fa6coa,Iso-C16:0 CoA Isohexadecanoyl-CoA -> 1-isohexadecanoyl-sn-glycerol 3-phosphate (14-methyl-pentadecanoyl, iso-C16) + CoA | cytoplasm | 2.3.1.15 | WP_001877123.1 or (AYS64_RS01375 and AYS64_RS07425) | -
ACOAAGPATI16: isohexadecanoyl-1-acylglycerol-3-phosphate O-acyltransferase | 1-isohexadecanoyl-sn-glycerol 3-phosphate (14-methyl-pentadecanoyl, iso-C16) + fa6coa,Iso-C16:0 CoA Isohexadecanoyl-CoA -> CoA + H+ + 1,2-diisohexadecanoyl-sn-glycerol 3-phosphate (14-methyl-pentadecanoyl, iso-C16) | cytoplasm | 2.3.1.51 | WP_000841625.1 or AYS64_RS07100 | -
DASYNI16: isohexadecanoyl-phosphatidate cytidylyltransferase | CTP + H+ + 1,2-diisohexadecanoyl-sn-glycerol 3-phosphate (14-methyl-pentadecanoyl, iso-C16) -> CDP-1,2-diisohexadecanoylglycerol (14-methyl-pentadecanoyl, iso-C16) + Diphosphate | cytoplasm | 2.7.7.41 | WP_000656873.1 or AYS64_RS00010 or AYS64_RS01445 | -
PGSAI16: isohexadecanoyl-CDPdiacylglycerolsn-glycerol-3-phosphate 3-phosphatidyltransferase | CDP-1,2-diisohexadecanoylglycerol (14-methyl-pentadecanoyl, iso-C16) + Glycerol 3-phosphate -> CMP + H+ + Phosphatidylglycerophosphate (14-methylpentadecanoyl, iso-C16) | cytoplasm | 2.7.8.5 | WP_000866197.1 or AYS64_RS02515 | -
PGPPI16: isohexadecanoyl-Phosphatidylglycerophosphate phosphohydrolase | H2O + Phosphatidylglycerophosphate (14-methylpentadecanoyl, iso-C16) -> Phosphatidylglycerol (14-methylpentadecanoyl, iso-C16) + phosphate | cytoplasm | 3.1.3.27 | AYS64_RS03905 or WP_000357112.1 | -
PSSAI16: isohexadecanoyl-CDPdiacylglycerol-serine O-phosphatidyltransferase | CDP-1,2-diisohexadecanoylglycerol (14-methyl-pentadecanoyl, iso-C16) + L-serine -> CMP + H+ + Phosphatidylserine (14-methyl-pentadecanoyl, iso-C16) | cytoplasm | 2.7.8.8 | WP_001122222.1 or AYS64_RS02240 | -
PSDI16: isohexadecanoyl-phosphatidylserine decarboxylase | H+ + Phosphatidylserine (14-methyl-pentadecanoyl, iso-C16) -> CO2 + Phosphatidylethanolamine (14-methyl-pentadecanoyl, iso-C16) | cytoplasm | 4.1.1.65 | WP_000226176.1 | -
G3PATI17: isoheptadecanoyl-glycerol-3-phosphate O-acyltransferase | Glycerol 3-phosphate + fa11coa, Iso-C17:0 CoA Isoheptadecanoyl-CoA -> 1-isoheptadecanoyl-sn-glycerol 3-phosphate (15-methyl-hexadecanoyl, iso-C17) + CoA | cytoplasm | 2.3.1.15 | WP_001877123.1 or (AYS64_RS07425 and AYS64_RS01375) | -
ACOAAGPATI17: isoheptadecanoyl-1-acylglycerol-3-phosphate O-acyltransferase | 1-isoheptadecanoyl-sn-glycerol 3-phosphate (15-methyl-hexadecanoyl, iso-C17) + fa11coa, Iso-C17:0 CoA Isoheptadecanoyl-CoA -> CoA + 1,2-diisoheptadecanoyl-sn-glycerol 3-phosphate (15-methyl-hexadecanoyl, iso-C17) | cytoplasm | 2.3.1.51 | WP_000841625.1 or AYS64_RS07100 | -
DASYNI17: isoheptadecanoyl-phosphatidate cytidylyltransferase | CTP + H+ + 1,2-diisoheptadecanoyl-sn-glycerol 3-phosphate (15-methyl-hexadecanoyl, iso-C17) -> CDP-1,2-diisoheptadecanoylglycerol (15-methyl-hexadecanoyl, iso-C17) + Diphosphate | cytoplasm | 2.7.7.41 | WP_000656873.1 or AYS64_RS01445 or AYS64_RS00010 | -
PGSAI17: isoheptadecanoyl-CDPdiacylglycerolsn-glycerol-3-phosphate 3-phosphatidyltransferase | CDP-1,2-diisoheptadecanoylglycerol (15-methyl-hexadecanoyl, iso-C17) + Glycerol 3-phosphate -> CMP + H+ + Phosphatidylglycerophosphate (15-methyl-hexadecanoyl, iso-C17) | cytoplasm | 2.7.8.5 | WP_000866197.1 or AYS64_RS02515 | -
PGPPI17: isoheptadecanoyl-Phosphatidylglycerophosphate phosphohydrolase | H2O + Phosphatidylglycerophosphate (15-methyl-hexadecanoyl, iso-C17) -> Phosphatidylglycerol (15-methyl-hexadecanoyl, iso-C17) + phosphate | cytoplasm | 3.1.3.27 | AYS64_RS03905 or WP_000357112.1 | -
PSSAI17: isoheptadecanoyl-CDPdiacylglycerol-serine O-phosphatidyltransferase | CDP-1,2-diisoheptadecanoylglycerol (15-methyl-hexadecanoyl, iso-C17) + L-serine -> CMP + H+ + Phosphatidylserine (15-methyl-hexadecanoyl, iso-C17) | cytoplasm | 2.7.8.8 | WP_001122222.1 or AYS64_RS02240 | -
PSDI17: isoheptadecanoyl-phosphatidylserine decarboxylase | H+ + Phosphatidylserine (15-methyl-hexadecanoyl, iso-C17) -> CO2 + Phosphatidylethanolamine (15-methyl-hexadecanoyl, iso-C17) | cytoplasm | 4.1.1.65 | WP_000226176.1 | -
G3PD1: Glycerol-3-Phosphate Dehydrogenase (NAD) | Glycerol 3-phosphate + NAD+ <-> Dihydroxyacetone phosphate + H+ + NADH | cytoplasm | 1.1.1.94 | AYS64_RS05045 or AYS64_RS05045 | -
G3PD2: glycerol-3-phosphate dehydrogenase (NADP) | Glycerol 3-phosphate + NADP+ -> Dihydroxyacetone phosphate + H+ + NADPH | cytoplasm | 1.1.1.94 | AYS64_RS05045 or AYS64_RS05045 | -
PSSA140: Phosphatidylserine syntase (n-C14:0) | CDP-1,2-ditetradecanoylglycerol + L-serine -> CMP + H+ + phosphatidylserine (ditetradecanoyl, n-C14:0) | cytoplasm | 2.7.8.8 | AYS64_RS02240 or WP_001122222.1 | -
PSD140: Phosphatidylserine decarboxylase (n-C14:0) | H+ + phosphatidylserine (ditetradecanoyl, n-C14:0) -> CO2 + phosphatidylethanolamine (ditetradecanoyl, n-C14:0) | cytoplasm | 4.1.1.65 | WP_000226176.1 | -
ALAAH: N-Acyl-L-amino-acid amidohydrolase | N-Acyl-L-amino acid + H2O <-> R total + H+ + L-2-Amino acid | cytoplasm | - | WP_000339180.1 | -
CHCOAL: 6-carboxyhexanoate-CoA ligase | ATP + CoA + Pimelate -> AMP + Pimeloyl-CoA + Diphosphate | cytoplasm | 6.2.1.14 | - | -
CHOLDH: Choline dehydrogenase (NADP) | Choline + NADP+ <-> betaine aldehyde + H+ + NADPH | cytoplasm | - | AYS64_RS07250 or AYS64_RS05380 | -
DAGK120: diacylglycerol kinase (n-C12:0) | 1,2-Diacyl-sn-glycerol (didodecanoyl, n-C12:0) + ATP -> ADP + H+ + 1,2-didodecanoyl-sn-glycerol 3-phosphate | cytoplasm | 2.7.1.107 | WP_001279212.1 or AYS64_RS03730 | -
DAGK140: diacylglycerol kinase (n-C14:0) | 1,2-Diacyl-sn-glycerol (ditetradecanoyl, n-C14:0) + ATP -> ADP + H+ + 1,2-ditetradecanoyl-sn-glycerol 3-phosphate | cytoplasm | 2.7.1.107 | AYS64_RS03730 or WP_001279212.1 | -
DAGK141: diacylglycerol kinase (n-C14:1) | 1,2-Diacyl-sn-glycerol (ditetradec-7-enoyl, n-C14:1) + ATP -> ADP + H+ + 1,2-ditetradec-7-enoyl-sn-glycerol 3-phosphate | cytoplasm | 2.7.1.107 | AYS64_RS03730 or WP_001279212.1 | -
DAGK160: diacylglycerol kinase (n-C16:0) | 1,2-Diacyl-sn-glycerol (dihexadecanoyl, n-C16:0) + ATP -> ADP + H+ + 1,2-dihexadecanoyl-sn-glycerol 3-phosphate | cytoplasm | 2.7.1.107 | AYS64_RS03730 or WP_001279212.1 | -
DAGK161: diacylglycerol kinase (n-C16:1) | 1,2-Diacyl-sn-glycerol (dihexadec-9-enoyl, n-C16:1) + ATP -> ADP + H+ + 1,2-dihexadec-9-enoyl-sn-glycerol 3-phosphate | cytoplasm | 2.7.1.107 | AYS64_RS03730 or WP_001279212.1 | -
DAGK180: diacylglycerol kinase (n-C18:0) | 1,2-Diacyl-sn-glycerol (dioctadecanoyl, n-C18:0) + ATP -> ADP + H+ + 1,2-dioctadecanoyl-sn-glycerol 3-phosphate | cytoplasm | 2.7.1.107 | AYS64_RS03730 or WP_001279212.1 | -
DAGK181: diacylglycerol kinase (n-C18:1) | 1,2-Diacyl-sn-glycerol (dioctadec-11-enoyl, n-C18:1) + ATP -> ADP + H+ + 1,2-dioctadec-11-enoyl-sn-glycerol 3-phosphate | cytoplasm | 2.7.1.107 | AYS64_RS03730 or WP_001279212.1 | -
EPCTX: Ethanolamine-Phosphate Cytidylyltransferase | (2-Aminoethyl)phosphonate + CTP + H+ -> CMP-2-aminoethylphosphonate + Diphosphate | cytoplasm | 2.7.7.14 | AYS64_RS07045 | -
HMR_0634: Phosphatidylcholine:Sterol O-Acyltransferase | cholesterol + Phosphatidylcholine -> lysophosphatidylcholine + cholesterol ester | cytoplasm | 2.3.1.43 | AYS64_RS03245 or WP_000491905.1 | -
LPCHOL23AM: Lysolecithin 2,3-acylmutase | 2-Acyl-Sn-Glycero-3-Phosphocholine <-> lysophosphatidylcholine | cytoplasm | - | AYS64_RS00775 or AYS64_RS06730 or WP_000688426.1 | -
IAHDGK: anteisoheptadecanoyl-Diacylglycerol kinase | 1,2-Dianteisoheptadecanoyl-sn-glycerol + ATP -> ADP + H+ + 1,2-dianteisoheptadecanoyl-sn-glycerol 3-phosphate (14-methyl-hexadecanoyl, anteiso-C17) | cytoplasm | 2.7.1.107 | WP_001279212.1 or AYS64_RS03730 | -
IAPDGK: anteisopentadecanoyl-Diacylglycerol kinase | 1,2-Dianteisopentadecanoyl-sn-glycerol + ATP -> ADP + H+ + 1,2-dianteisopentadecanoyl-sn-glycerol 3-phosphate (12-methyl-tetradecanoyl, anteiso-C15) | cytoplasm | 2.7.1.107 | WP_001279212.1 or AYS64_RS03730 | -
IHDGK: isoheptadecanoyl-Diacylglycerol kinase | 1,2-Diisoheptadecanoyl-sn-glycerol + ATP -> ADP + H+ + 1,2-diisoheptadecanoyl-sn-glycerol 3-phosphate (15-methyl-hexadecanoyl, iso-C17) | cytoplasm | 2.7.1.107 | AYS64_RS03730 or WP_001279212.1 | -
IHXDGK: isohexadecanoyl-Diacylglycerol kinase | 1,2-Diisohexadecanoyl-sn-glycerol + ATP -> ADP + H+ + 1,2-diisohexadecanoyl-sn-glycerol 3-phosphate (14-methyl-pentadecanoyl, iso-C16) | cytoplasm | 2.7.1.107 | AYS64_RS03730 or WP_001279212.1 | -
IPDGK: isopentadecanoyl-Diacylglycerol kinase | 1,2-Diisopentadecanoyl-sn-glycerol + ATP -> ADP + H+ + 1,2-diisopentadecanoyl-sn-glycerol 3-phosphate (13-methyl-tetradecanoyl, iso-C15) | cytoplasm | 2.7.1.107 | AYS64_RS03730 or WP_001279212.1 | -
ITDGK: isotetradecanoyl-Diacylglycerol kinase | 1,2-Diisotetradecanoyl-sn-glycerol + ATP -> ADP + H+ + 1,2-diisotetradecanoyl-sn-glycerol 3-phosphate (12-methyl-tridecanoyl, iso-C14) | cytoplasm | 2.7.1.107 | AYS64_RS03730 or WP_001279212.1 | -
MEAPCT: CTP:N-methylethanolamine-phosphate cytidylyltransferase | N-methylethanolaminium phosphate(1-) + CTP + H+ <-> CDP-N-methylethanolamine + Diphosphate | cytoplasm | - | AYS64_RS02500 | -
PETHCT: Phosphoethanolamine Cytidyltransferase | CTP + O-phosphonatoethanaminium(1-) + H+ -> CDP-ethanolamine(1-) + Diphosphate | cytoplasm | 2.7.7.14 | AYS64_RS07045 | -
AGLPET: Alkyl Acylglycerol Phosphoethanolamine Transferase | 1-alkyl 2-acylglycerol + CDP-ethanolamine(1-) + H+ -> 1-alkyl 2-acylglycerol 3-phosphoethanolamine + CMP + H2O | cytoplasm | - | WP_000967087.1 or AYS64_RS02715 | -

Genes: WP_001199005.1, AYS64_RS00845, WP_000841625.1, AYS64_RS07100, WP_000967087.1, AYS64_RS02715, WP_000339180.1, AYS64_RS04580, AYS64_RS07250, AYS64_RS05380, AYS64_RS01320, WP_001279212.1, AYS64_RS03730, WP_000656873.1, AYS64_RS01445, AYS64_RS00010, AYS64_RS07045, WP_001877123.1, AYS64_RS01375, AYS64_RS07425, AYS64_RS05045, AYS64_RS03245, WP_000491905.1, AYS64_RS00775, AYS64_RS06730, WP_000688426.1, AYS64_RS02500, AYS64_RS03905, WP_000357112.1, AYS64_RS02515, WP_000866197.1, WP_000226176.1, AYS64_RS02240, WP_001122222.1